A KEGG organism pathway
Organism: Pasteurella multocida subsp. multocida HN06 (Prokaryotes > Bacteria > other Gammaproteobacteria > Pasteurella)
Projected from a reference pathway through KEGG orthologs, so not all of it need apply to this organism.

## Reactions
  Phenylpyruvate <=> L-Phenylalanine. L-Phenylalanine + 2-Oxoglutarate <=> Phenylpyruvate + L-Glutamate (R00694, EC 2.6.1.1, 2.6.1.9). Catalysed by aspartate aminotransferase: aspC (PMCN06_0651); histidinol-phosphate aminotransferase: hisH (PMCN06_0912), hisH (PMCN06_2263).

The pathway described above: Phenylalanine metabolism - Pasteurella multocida subsp. multocida HN06
KEGG pathway pmv00360
Class: Metabolism > Amino acid metabolism
